# Cardiolipin Biosynthesis CL(a-13:0/i-19:0/i-18:0/a-25:0) (SMP0047733, PW048639)

Organism: Homo sapiens
Category: Disease

## Steps
1. NADH + Dihydroxyacetone phosphate + Hydrogen Ion => NAD + Glycerol 3-phosphate; enzyme: Glycerol-3-phosphate dehydrogenase [NAD(+)], cytoplasmic (GPD1)
2. Anteisotridecanoyl-CoA + Glycerol 3-phosphate => Coenzyme A + LPA(a-13:0/0:0); enzyme: Glycerol-3-phosphate acyltransferase 1, mitochondrial (GPAM)
3. LPA(a-13:0/0:0) + Isononadecanoyl-CoA => Coenzyme A + PA(a-13:0/i-19:0); enzyme: 1-acyl-sn-glycerol-3-phosphate acyltransferase epsilon (AGPAT5)
4. Cytidine triphosphate + PA(a-13:0/i-19:0) => CDP-DG(a-13:0/i-19:0) + Pyrophosphate; enzyme: Phosphatidate cytidylyltransferase 2 (CDS2); EC 2.7.7.41
5. CDP-DG(a-13:0/i-19:0) + Glycerol 3-phosphate => Cytidine monophosphate + PGP(a-13:0/i-19:0); enzyme: CDP-diacylglycerol--glycerol-3-phosphate 3-phosphatidyltransferase, mitochondrial (PGS1); EC 2.7.8.5
6. Water + PGP(a-13:0/i-19:0) => PG(a-13:0/i-19:0) + Phosphate; enzyme: Phosphatidylglycerophosphatase and protein-tyrosine phosphatase 1 (PTPMT1)
7. PG(a-13:0/i-19:0) + CDP-DG(i-18:0/a-25:0) => Cytidine monophosphate + CL(a-13:0/i-19:0/i-18:0/a-25:0); enzyme: Cardiolipin synthase (CRLS1)

## Linked pathways
Glycolysis via Dihydroxyacetone phosphate

## Proteins
Phosphatidate cytidylyltransferase 2 (CDS2, O95674); Cardiolipin synthase (CRLS1, Q9UJA2); CDP-diacylglycerol--glycerol-3-phosphate 3-phosphatidyltransferase, mitochondrial (PGS1, Q32NB8); Glycerol-3-phosphate acyltransferase 1, mitochondrial (GPAM, Q9HCL2); Glycerol-3-phosphate dehydrogenase [NAD(+)], cytoplasmic (GPD1, P21695); Phosphatidylglycerophosphatase and protein-tyrosine phosphatase 1 (PTPMT1, Q8WUK0); 1-acyl-sn-glycerol-3-phosphate acyltransferase epsilon (AGPAT5, Q9NUQ2)

## Metabolites
Anteisotridecanoyl-CoA; CDP-DG(a-13:0/i-19:0); CDP-DG(i-18:0/a-25:0); CL(a-13:0/i-19:0/i-18:0/a-25:0); Coenzyme A; Cytidine monophosphate; Cytidine triphosphate; Dihydroxyacetone phosphate; Glycerol 3-phosphate; Hydrogen Ion; Isononadecanoyl-CoA; LPA(a-13:0/0:0); NAD; NADH; PA(a-13:0/i-19:0); PG(a-13:0/i-19:0); PGP(a-13:0/i-19:0); Phosphate; Pyrophosphate; Water

## Description
Cardiolipin (CL) is an important component of the inner mitochondrial membrane where it constitutes about 20% of the total lipid composition. It is essential for the optimal function of numerous enzymes that are involved in mitochondrial energy metabolism. (Wikipedia) Cardiolipin biosynthesis occurs mainly in the mitochondria, but there also exists an alternative synthesis route for CDP-diacylglycerol that takes place in the endoplasmic reticulum. This second route may supplement this pathway. All membrane-localized enzymes are coloured dark green in the image. First, dihydroxyacetone phosphate (or glycerone phosphate) from glycolysis is used by the cytosolic enzyme glycerol-3-phosphate dehydrogenase [NAD(+)] to synthesize sn-glycerol 3-phosphate. Second, the mitochondrial outer membrane enzyme glycerol-3-phosphate acyltransferase esterifies an acyl-group to the sn-1 position of sn-glycerol 3-phosphate to form 1-acyl-sn-glycerol 3-phosphate (lysophosphatidic acid or LPA). Third, the enzyme 1-acyl-sn-glycerol-3-phosphate acyltransferase converts LPA into phosphatidic acid (PA or 1,2-diacyl-sn-glycerol 3-phosphate) by esterifying an acyl-group to the sn-2 position of the glycerol backbone. PA is then transferred to the inner mitochondrial membrane to continue cardiolipin synthesis. Fourth, magnesium-dependent phosphatidate cytidylyltransferase catalyzes the conversion of PA into CDP-diacylglycerol. Fifth, CDP-diacylglycerol--glycerol-3-phosphate 3-phosphatidyltransferase synthesizes phosphatidylglycerophosphate (PGP). Sixth, phosphatidylglycerophosphatase and protein-tyrosine phosphatase dephosphorylates PGP to form phosphatidylglycerol (PG). Last, cardiolipin synthase catalyzes the synthesis of cardiolipin by transferring a phosphatidyl group from a second CDP-diacylglycerol to PG. It requires a divalent metal cation cofactor. Newly synthesized cardiolipins undergo remodeling, a process carried out by the enzyme tafazzin. A mutated tafazzin gene disrupts this post-synthetic remodeling and causes Barth syndrome (BTHS), an X-linked human disease (PMID: 16973164). BTHS patients seem to lack acyl specificity and consequently, many potential cardiolipin species can exist (PMID: 16226238).

## References
PMID 16678169, PMID 21173190, PMID 22409430, PMID 18238778, PMID 16460752, PMID 24549054, PMID 7772607, PMID 14702039, PMID 17974005